Phosphatidylethanolamine Biosynthesis PE(24:1(15Z)/20:3(5Z,8Z,11Z)) (PW152597)

Organism: Bos taurus
Category: Metabolic
Propagated by homology from PW016754

Reactions among these elements
1. Ethanolamine + Adenosine triphosphate => O-Phosphoethanolamine + Adenosine diphosphate + Hydrogen Ion; catalysed by Choline/ethanolamine kinase
2. Cytidine triphosphate + O-Phosphoethanolamine => Pyrophosphate + CDP-ethanolamine; catalysed by Ethanolamine-phosphate cytidylyltransferase (PCYT2)
3. CDP-ethanolamine + DG(24:1(15Z)/20:3(5Z,8Z,11Z)/0:0) => Cytidine monophosphate + PE(24:1(15Z)/20:3(5Z,8Z,11Z)); catalysed by Choline/ethanolaminephosphotransferase
4. PC(24:1(15Z)/20:3(5Z,8Z,11Z)) + L-Serine => Choline + PS(24:1(15Z)/20:3(5Z,8Z,11Z)); catalysed by Phosphatidylserine synthase
5. PS(24:1(15Z)/20:3(5Z,8Z,11Z)) => PE(24:1(15Z)/20:3(5Z,8Z,11Z)) + Carbon dioxide; catalysed by Phosphatidylserine decarboxylase

Proteins
Ethanolamine-phosphate cytidylyltransferase (PCYT2, Q5EA75)

Metabolites
Adenosine diphosphate; Adenosine triphosphate; Carbon dioxide; CDP-ethanolamine; Choline; Cytidine monophosphate; Cytidine triphosphate; DG(24:1(15Z)/20:3(5Z,8Z,11Z)/0:0); Ethanolamine; Hydrogen Ion; L-Serine; O-Phosphoethanolamine; PC(24:1(15Z)/20:3(5Z,8Z,11Z)); PE(24:1(15Z)/20:3(5Z,8Z,11Z)); Phosphatidylcholine; PS(24:1(15Z)/20:3(5Z,8Z,11Z)); Pyrophosphate

Summary
Phosphatidylethanolamines (PE) are a class of phospholipids that incorporate a phosphoric acid headgroup into a diacylglycerol backbone. They are the second most abundant phospholipid in eukaryotic cell membranes, and contrary to phosphatidylcholine, it is concentrated with phosphatidylserine in the cell membrane's inner leaflet. In Homo sapiens, there exist two phosphatidylethanolamine biosynthesis pathways. In the visualization, all enzymes that are dark green in colour are membrane-localized. The first pathway synthesizes phosphatidylethanolamine from ethanolamine via the Kennedy pathway. First, the cytosol-localized enzyme choline/ethanolamine kinase catalyzes the conversion of choline into phosphocholine. Second, choline-phosphate cytidylyltransferase, localized to the endoplasmic reticulum membrane, catalyzes the conversion of phosphocholine to CDP-choline. Last, choline/ethanolaminephosphotransferase catalyzes phosphatidylcholine biosynthesis from CDP-choline. It requires either magnesium or manganese ions as cofactors. Phosphatidylethanolamine is also synthesized from phosphatidylserine at the mitochondrial inner membrane by phosphatidylserine decarboxylase. Phosphatidylserine, itself, is synthesized using a base-exchange reaction with phosphatidylcholine. This reaction is catalyzed by phosphatidylserine synthase which is located in the endoplasmic reticulum membrane.